One subsystem of Lreu_draft_3_refined (Lactobacillus_reuteri_MM41A_GEM), a genome-scale metabolic model of Limosilactobacillus reuteri: 14 reactions and 23 genes.
The model file names no subsystems; reactions are grouped by the subsystem or pathway that their identifiers have in BiGG, VMH, KEGG or MetaCyc, so a group may be only a fragment of its pathway.

- Aminoacetone + H+ + NADH ⇌ 1-Aminopropan-2-ol + NAD+ in the cytosol. Aminopropanol dehydrogenase reversible (EC 1.1.1.75, 2.3.1.37), encoded by MBLCLPDI_02000.
- L-Aspartate + ATP ⇌ 4-Phospho-L-aspartate + ADP in the cytosol. Aspartate kinase (EC 2.7.2.4), encoded by lp_0979_missing or MBLCLPDI_00693.
- L-Aspartate 4-semialdehyde + NADP+ + Phosphate ⇌ 4-Phospho-L-aspartate + H+ + NADPH in the cytosol. Aspartate-semialdehyde dehydrogenase (EC 1.2.1.11), encoded by MBLCLPDI_00700 or lp_1346_missing.
- L-Allo-threonine + NADP+ ⇌ L-2-Amino-3-oxobutanoate + H+ + NADPH in the cytosol. L-allo-threonine dehydrogenase (EC 1.1.1.381), encoded by MBLCLPDI_00742.
- L-Homoserine + NADP+ ⇌ L-Aspartate 4-semialdehyde + H+ + NADPH in the cytosol. Homoserine dehydrogenase (NADPH) (EC 1.1.1.3), encoded by LLMG_RS06750.
- L-Aspartate 4-semialdehyde + Pyruvate → 2,3-Dihydrodipicolinate + 2 H2O + H+ in the cytosol. Dihydrodipicolinate synthase, encoded by MBLCLPDI_00697 or lp_2685_missing.
- 2,3-Dihydrodipicolinate + H+ + NADPH → NADP+ + 2,3,4,5-Tetrahydrodipicolinate in the cytosol. Dihydrodipicolinate reductase (NADPH) (EC 1.3.1.26), encoded by MBLCLPDI_00698.
- H2O + Succinyl-CoA + 2,3,4,5-Tetrahydrodipicolinate → CoA + N-Succinyl-2-L-amino-6-oxoheptanedioate in the cytosol. tetrahydropicolinate succinylase (EC 2.3.1.117), encoded by MBLCLPDI_00695.
- 2-Oxoglutarate + N-Succinyl-LL-2,6-diaminoheptanedioate ⇌ L-Glutamate + N-Succinyl-2-L-amino-6-oxoheptanedioate in the cytosol. Succinyldiaminopimelate transaminase (EC 2.6.1.17), encoded by (b2662_missing or MBLCLPDI_00215 or b3359_missing or b1748_missing or b0907_missing) or MBLCLPDI_00378.
- H2O + N-Succinyl-LL-2,6-diaminoheptanedioate → LL-2,6-Diaminoheptanedioate + Succinate in the cytosol. succinyl diaminopimelate desuccinylase (EC 3.5.1.18), encoded by MBLCLPDI_00408 or lp_1923_missing.
- LL-2,6-Diaminoheptanedioate ⇌ Meso-2,6-Diaminoheptanedioate in the cytosol. diaminopimelate epimerase (EC 5.1.1.7), encoded by MBLCLPDI_00692.
- Meso-2,6-Diaminoheptanedioate + H+ → CO2 + L-Lysine in the cytosol. Diaminopimelate decarboxylase (EC 4.1.1.20), encoded by MBLCLPDI_00694.
- L-Threonine ⇌ Acetaldehyde + Glycine in the cytosol. Threonine aldolase (EC 4.1.2.48, 4.1.2.5), encoded by MBLCLPDI_00504 or b0870_missing.
- L-Allo-threonine → Acetaldehyde + Glycine in the cytosol. L-allo-Threonine Aldolase, encoded by MBLCLPDI_00504 or b0870_missing.

Genes: MBLCLPDI_02000, MBLCLPDI_00700, lp_1346_missing, lp_0979_missing, MBLCLPDI_00693, MBLCLPDI_00742, MBLCLPDI_00694, MBLCLPDI_00692, MBLCLPDI_00698, MBLCLPDI_00697, lp_2685_missing, LLMG_RS06750, MBLCLPDI_00408, lp_1923_missing, b2662_missing, MBLCLPDI_00215, b3359_missing, b1748_missing, b0907_missing, MBLCLPDI_00378, MBLCLPDI_00695, MBLCLPDI_00504, b0870_missing

Subsystem: Threonine and Lysine Metabolism